One subsystem of Fischerella-sp-NIES-3754 (paromita98/RECONSTRUCTION-OF-GENOME-SCALE-METABOLIC-MODEL), a genome-scale metabolic model of an organism or community that the file does not name: 3 reactions and 2 genes.

- Pyruvate + L-Phenylalanine <=> L-Alanine + Phenylpyruvate in the cytosol. L-phenylalanine:pyruvate aminotransferase (EC 2.6.1.58), no gene assigned. MetaNetX MNXR106646.
- Pyruvate + L-Tyrosine <=> L-Alanine + p-hydroxyphenylpyruvate in the cytosol. L-tyrosine:pyruvate aminotransferase (EC 2.6.1.58), no gene assigned.
- 2-Oxoglutarate + L-Phenylalanine <=> L-Glutamate + Phenylpyruvate in the cytosol. L-Phenylalanine:2-oxoglutarate aminotransferase (EC 2.6.1.1, 2.6.1.57, 2.6.1.27), encoded by NZ_AP017305_1_1701530_1700427 or NZ_AP017305_1_3475754_3476911. MetaNetX MNXR102631.

Subsystem: L-histidine degradation V